A KEGG organism pathway
Organism: Onychostruthus taczanowskii (white-rumped snowfinch) (Eukaryotes > Animals > Birds > Passeriformes) (part 1 of 2)
Genes are placed on KEGG's reference pathway by orthology. The organism may not use every step.

Reaction sequence 1
Step 1: Acetyl-[acyl-carrier protein] + Malonyl-[acyl-carrier protein] => Acetoacetyl-[acp]. Acetyl-[acyl-carrier protein] + Malonyl-[acyl-carrier protein] <=> Acetoacetyl-[acp] + CO2 + Acyl-carrier protein (R04355, EC 2.3.1.179, 2.3.1.85). Catalysed by fatty acid synthase, animal type: FASN (121338244); 3-oxoacyl-[acyl-carrier-protein] synthase II: OXSM (121339630).
Step 2: Acetoacetyl-[acp] => (3R)-3-Hydroxybutanoyl-[acyl-carrier protein]. (3R)-3-Hydroxybutanoyl-[acyl-carrier protein] + NADP+ <=> Acetoacetyl-[acp] + NADPH + H+ (R04533, EC 2.3.1.85, 1.1.1.-). Catalysed by fatty acid synthase, animal type: FASN; carbonyl reductase 4 / 3-oxoacyl-[acyl-carrier protein] reductase beta subunit: CBR4 (121331406).
Step 3: (3R)-3-Hydroxybutanoyl-[acyl-carrier protein] => But-2-enoyl-[acyl-carrier protein]. (3R)-3-Hydroxybutanoyl-[acyl-carrier protein] <=> But-2-enoyl-[acyl-carrier protein] + H2O (R04428, EC 2.3.1.85, 4.2.1.-). Catalysed by fatty acid synthase, animal type: FASN; 3-hydroxyacyl-thioester dehydratase, animal type: HTD2 (121347141).
Step 4: But-2-enoyl-[acyl-carrier protein] => Butyryl-[acp]. Butyryl-[acp] + NADP+ <=> But-2-enoyl-[acyl-carrier protein] + NADPH + H+ (R04430, EC 2.3.1.85, 1.3.1.-). Catalysed by fatty acid synthase, animal type: FASN; mitochondrial enoyl-[acyl-carrier protein] reductase / trans-2-enoyl-CoA reductase: MECR (121333599).
Step 5: Butyryl-[acp] + Malonyl-[acyl-carrier protein] => 3-Oxohexanoyl-[acp]. Butyryl-[acp] + Malonyl-[acyl-carrier protein] <=> 3-Oxohexanoyl-[acp] + CO2 + Acyl-carrier protein (R04952, EC 2.3.1.179, 2.3.1.85). Catalysed by fatty acid synthase, animal type: FASN; 3-oxoacyl-[acyl-carrier-protein] synthase II: OXSM.
Step 6: 3-Oxohexanoyl-[acp] => (3R)-3-Hydroxyhexanoyl-[acyl-carrier protein]. (3R)-3-Hydroxyhexanoyl-[acyl-carrier protein] + NADP+ <=> 3-Oxohexanoyl-[acp] + NADPH + H+ (R04953, EC 2.3.1.85, 1.1.1.-). Catalysed by fatty acid synthase, animal type: FASN; carbonyl reductase 4 / 3-oxoacyl-[acyl-carrier protein] reductase beta subunit: CBR4.
Step 7: (3R)-3-Hydroxyhexanoyl-[acyl-carrier protein] => trans-Hex-2-enoyl-[acp]. (3R)-3-Hydroxyhexanoyl-[acyl-carrier protein] <=> trans-Hex-2-enoyl-[acp] + H2O (R04954, EC 2.3.1.85, 4.2.1.-). Catalysed by fatty acid synthase, animal type: FASN; 3-hydroxyacyl-thioester dehydratase, animal type: HTD2.
Step 8: trans-Hex-2-enoyl-[acp] => Hexanoyl-[acp]. Hexanoyl-[acp] + NADP+ <=> trans-Hex-2-enoyl-[acp] + NADPH + H+ (R04956, EC 2.3.1.85, 1.3.1.-). Catalysed by fatty acid synthase, animal type: FASN; mitochondrial enoyl-[acyl-carrier protein] reductase / trans-2-enoyl-CoA reductase: MECR.
Step 9: Hexanoyl-[acp] + Malonyl-[acyl-carrier protein] => 3-Oxooctanoyl-[acp]. Hexanoyl-[acp] + Malonyl-[acyl-carrier protein] <=> 3-Oxooctanoyl-[acp] + CO2 + Acyl-carrier protein (R04957, EC 2.3.1.179, 2.3.1.85). Catalysed by fatty acid synthase, animal type: FASN; 3-oxoacyl-[acyl-carrier-protein] synthase II: OXSM.
Step 10: 3-Oxooctanoyl-[acp] => (3R)-3-Hydroxyoctanoyl-[acyl-carrier protein]. (3R)-3-Hydroxyoctanoyl-[acyl-carrier protein] + NADP+ <=> 3-Oxooctanoyl-[acp] + NADPH + H+ (R04536, EC 2.3.1.85, 1.1.1.-). Catalysed by fatty acid synthase, animal type: FASN; carbonyl reductase 4 / 3-oxoacyl-[acyl-carrier protein] reductase beta subunit: CBR4.
Step 11: (3R)-3-Hydroxyoctanoyl-[acyl-carrier protein] => trans-Oct-2-enoyl-[acp]. (3R)-3-Hydroxyoctanoyl-[acyl-carrier protein] <=> trans-Oct-2-enoyl-[acp] + H2O (R04537, EC 2.3.1.85, 4.2.1.-). Catalysed by fatty acid synthase, animal type: FASN; 3-hydroxyacyl-thioester dehydratase, animal type: HTD2.
Step 12: trans-Oct-2-enoyl-[acp] => Octanoyl-[acp]. Octanoyl-[acp] + NADP+ <=> trans-Oct-2-enoyl-[acp] + NADPH + H+ (R04959, EC 2.3.1.85, 1.3.1.-). Catalysed by fatty acid synthase, animal type: FASN; mitochondrial enoyl-[acyl-carrier protein] reductase / trans-2-enoyl-CoA reductase: MECR.
Step 13: Octanoyl-[acp] + Malonyl-[acyl-carrier protein] => 3-Oxodecanoyl-[acp]. Octanoyl-[acp] + Malonyl-[acyl-carrier protein] <=> 3-Oxodecanoyl-[acp] + CO2 + Acyl-carrier protein (R04960, EC 2.3.1.179, 2.3.1.85). Catalysed by fatty acid synthase, animal type: FASN; 3-oxoacyl-[acyl-carrier-protein] synthase II: OXSM.
Step 14: 3-Oxodecanoyl-[acp] => (3R)-3-Hydroxydecanoyl-[acyl-carrier protein]. (3R)-3-Hydroxydecanoyl-[acyl-carrier protein] + NADP+ <=> 3-Oxodecanoyl-[acp] + NADPH (R04534, EC 2.3.1.85, 1.1.1.-). Catalysed by fatty acid synthase, animal type: FASN; carbonyl reductase 4 / 3-oxoacyl-[acyl-carrier protein] reductase beta subunit: CBR4.
Step 15: (3R)-3-Hydroxydecanoyl-[acyl-carrier protein] => trans-Dec-2-enoyl-[acp]. (3R)-3-Hydroxydecanoyl-[acyl-carrier protein] <=> trans-Dec-2-enoyl-[acp] + H2O (R04535, EC 2.3.1.85, 4.2.1.-). Catalysed by fatty acid synthase, animal type: FASN; 3-hydroxyacyl-thioester dehydratase, animal type: HTD2.
Step 16: trans-Dec-2-enoyl-[acp] => Decanoyl-[acp]. Decanoyl-[acp] + NADP+ <=> trans-Dec-2-enoyl-[acp] + NADPH + H+ (R04962, EC 2.3.1.85, 1.3.1.-). Catalysed by fatty acid synthase, animal type: FASN; mitochondrial enoyl-[acyl-carrier protein] reductase / trans-2-enoyl-CoA reductase: MECR.
Step 17: Decanoyl-[acp] + Malonyl-[acyl-carrier protein] => 3-Oxododecanoyl-[acp]. Decanoyl-[acp] + Malonyl-[acyl-carrier protein] <=> 3-Oxododecanoyl-[acp] + CO2 + Acyl-carrier protein (R04963, EC 2.3.1.179, 2.3.1.85). Catalysed by fatty acid synthase, animal type: FASN; 3-oxoacyl-[acyl-carrier-protein] synthase II: OXSM.
Step 18: 3-Oxododecanoyl-[acp] => (3R)-3-Hydroxydodecanoyl-[acyl-carrier protein]. (3R)-3-Hydroxydodecanoyl-[acyl-carrier protein] + NADP+ <=> 3-Oxododecanoyl-[acp] + NADPH + H+ (R04964, EC 2.3.1.85, 1.1.1.-). Catalysed by fatty acid synthase, animal type: FASN; carbonyl reductase 4 / 3-oxoacyl-[acyl-carrier protein] reductase beta subunit: CBR4.
Step 19: (3R)-3-Hydroxydodecanoyl-[acyl-carrier protein] => trans-Dodec-2-enoyl-[acp]. (3R)-3-Hydroxydodecanoyl-[acyl-carrier protein] <=> trans-Dodec-2-enoyl-[acp] + H2O (R04965, EC 2.3.1.85, 4.2.1.-). Catalysed by fatty acid synthase, animal type: FASN; 3-hydroxyacyl-thioester dehydratase, animal type: HTD2.
Step 20: trans-Dodec-2-enoyl-[acp] => Dodecanoyl-[acyl-carrier protein]. Dodecanoyl-[acyl-carrier protein] + NADP+ <=> trans-Dodec-2-enoyl-[acp] + NADPH + H+ (R04725, EC 2.3.1.85, 1.3.1.-). Catalysed by fatty acid synthase, animal type: FASN; mitochondrial enoyl-[acyl-carrier protein] reductase / trans-2-enoyl-CoA reductase: MECR.
Step 21: Dodecanoyl-[acyl-carrier protein] + Malonyl-[acyl-carrier protein] => 3-Oxotetradecanoyl-[acp]. Dodecanoyl-[acyl-carrier protein] + Malonyl-[acyl-carrier protein] <=> 3-Oxotetradecanoyl-[acp] + CO2 + Acyl-carrier protein (R04726, EC 2.3.1.179, 2.3.1.85). Catalysed by fatty acid synthase, animal type: FASN; 3-oxoacyl-[acyl-carrier-protein] synthase II: OXSM.
Step 22: 3-Oxotetradecanoyl-[acp] => (3R)-3-Hydroxytetradecanoyl-[acyl-carrier protein]. (3R)-3-Hydroxytetradecanoyl-[acyl-carrier protein] + NADP+ <=> 3-Oxotetradecanoyl-[acp] + NADPH + H+ (R04566, EC 2.3.1.85, 1.1.1.-). Catalysed by fatty acid synthase, animal type: FASN; carbonyl reductase 4 / 3-oxoacyl-[acyl-carrier protein] reductase beta subunit: CBR4.
Step 23: (3R)-3-Hydroxytetradecanoyl-[acyl-carrier protein] => trans-Tetradec-2-enoyl-[acp]. (3R)-3-Hydroxytetradecanoyl-[acyl-carrier protein] <=> trans-Tetradec-2-enoyl-[acp] + H2O (R04568, EC 2.3.1.85, 4.2.1.-). Catalysed by fatty acid synthase, animal type: FASN; 3-hydroxyacyl-thioester dehydratase, animal type: HTD2.
Step 24: trans-Tetradec-2-enoyl-[acp] => Tetradecanoyl-[acp]. Tetradecanoyl-[acp] + NADP+ <=> trans-Tetradec-2-enoyl-[acp] + NADPH + H+ (R04967, EC 2.3.1.85, 1.3.1.-). Catalysed by fatty acid synthase, animal type: FASN; mitochondrial enoyl-[acyl-carrier protein] reductase / trans-2-enoyl-CoA reductase: MECR.
Step 25: Tetradecanoyl-[acp] + Malonyl-[acyl-carrier protein] => 3-Oxohexadecanoyl-[acp]. Tetradecanoyl-[acp] + Malonyl-[acyl-carrier protein] <=> 3-Oxohexadecanoyl-[acp] + CO2 + Acyl-carrier protein (R04968, EC 2.3.1.179, 2.3.1.85). Catalysed by fatty acid synthase, animal type: FASN; 3-oxoacyl-[acyl-carrier-protein] synthase II: OXSM.
Step 26: 3-Oxohexadecanoyl-[acp] => (3R)-3-Hydroxypalmitoyl-[acyl-carrier protein]. (3R)-3-Hydroxypalmitoyl-[acyl-carrier protein] + NADP+ <=> 3-Oxohexadecanoyl-[acp] + NADPH + H+ (R04543, EC 2.3.1.85, 1.1.1.-). Catalysed by fatty acid synthase, animal type: FASN; carbonyl reductase 4 / 3-oxoacyl-[acyl-carrier protein] reductase beta subunit: CBR4.
Step 27: (3R)-3-Hydroxypalmitoyl-[acyl-carrier protein] => trans-Hexadec-2-enoyl-[acp]. (3R)-3-Hydroxypalmitoyl-[acyl-carrier protein] <=> trans-Hexadec-2-enoyl-[acp] + H2O (R04544, EC 2.3.1.85, 4.2.1.-). Catalysed by fatty acid synthase, animal type: FASN; 3-hydroxyacyl-thioester dehydratase, animal type: HTD2.
Step 28: trans-Hexadec-2-enoyl-[acp] => Hexadecanoyl-[acp]. Hexadecanoyl-[acp] + NADP+ <=> trans-Hexadec-2-enoyl-[acp] + NADPH + H+ (R04970, EC 2.3.1.85, 1.3.1.-). Catalysed by fatty acid synthase, animal type: FASN; mitochondrial enoyl-[acyl-carrier protein] reductase / trans-2-enoyl-CoA reductase: MECR.

Reaction sequence 2
Step 1: Palmitoyl-CoA => trans-Hexadec-2-enoyl-CoA. Palmitoyl-CoA + FAD <=> trans-Hexadec-2-enoyl-CoA + FADH2 (R01279, EC 1.3.3.6, 1.3.8.7, 1.3.8.8). Catalysed by acyl-CoA oxidase: ACOX3 (121335122), ACOX1 (121338224); acyl-CoA dehydrogenase: ACADM (121332654), 121334888; long-chain-acyl-CoA dehydrogenase: ACADL (121339719).
Step 2: trans-Hexadec-2-enoyl-CoA <=> (S)-3-Hydroxyhexadecanoyl-CoA. (S)-3-Hydroxyhexadecanoyl-CoA <=> trans-Hexadec-2-enoyl-CoA + H2O (R04738, EC 4.2.1.17). Catalysed by enoyl-CoA hydratase: ECHS1 (121336180); enoyl-CoA hydratase / 3-hydroxyacyl-CoA dehydrogenase / 3,2-trans-enoyl-CoA isomerase: EHHADH (121342163); enoyl-CoA hydratase / long-chain 3-hydroxyacyl-CoA dehydrogenase: HADHA (121336465).
Step 3: (S)-3-Hydroxyhexadecanoyl-CoA <=> 3-Oxopalmitoyl-CoA. (S)-3-Hydroxyhexadecanoyl-CoA + NAD+ <=> 3-Oxopalmitoyl-CoA + NADH + H+ (R04737, EC 1.1.1.211, 1.1.1.35). Catalysed by 3-hydroxyacyl-CoA dehydrogenase: HADH (121348416); enoyl-CoA hydratase / 3-hydroxyacyl-CoA dehydrogenase / 3,2-trans-enoyl-CoA isomerase: EHHADH; enoyl-CoA hydratase / long-chain 3-hydroxyacyl-CoA dehydrogenase: HADHA.
Step 4: 3-Oxopalmitoyl-CoA <=> Tetradecanoyl-CoA + Acetyl-CoA. Tetradecanoyl-CoA + Acetyl-CoA <=> CoA + 3-Oxopalmitoyl-CoA (R03991, EC 2.3.1.16). Catalysed by acetyl-CoA acyltransferase 2: ACAA2 (121346103); acetyl-CoA acyltransferase: HADHB (121336466); acetyl-CoA acyltransferase 1: ACAA1 (121338105).
Step 5: Tetradecanoyl-CoA => trans-Tetradec-2-enoyl-CoA. Tetradecanoyl-CoA + FAD <=> trans-Tetradec-2-enoyl-CoA + FADH2 (R03990, EC 1.3.3.6, 1.3.8.7, 1.3.8.8). Catalysed by acyl-CoA oxidase: ACOX3, ACOX1; acyl-CoA dehydrogenase: ACADM, 121334888; long-chain-acyl-CoA dehydrogenase: ACADL.
Step 6: trans-Tetradec-2-enoyl-CoA <=> (S)-3-Hydroxytetradecanoyl-CoA. (S)-3-Hydroxytetradecanoyl-CoA <=> trans-Tetradec-2-enoyl-CoA + H2O (R04740, EC 4.2.1.17). Catalysed by enoyl-CoA hydratase: ECHS1; enoyl-CoA hydratase / 3-hydroxyacyl-CoA dehydrogenase / 3,2-trans-enoyl-CoA isomerase: EHHADH; enoyl-CoA hydratase / long-chain 3-hydroxyacyl-CoA dehydrogenase: HADHA.
Step 7: (S)-3-Hydroxytetradecanoyl-CoA <=> 3-Oxotetradecanoyl-CoA. (S)-3-Hydroxytetradecanoyl-CoA + NAD+ <=> 3-Oxotetradecanoyl-CoA + NADH (R04739, EC 1.1.1.211, 1.1.1.35). Catalysed by 3-hydroxyacyl-CoA dehydrogenase: HADH; enoyl-CoA hydratase / 3-hydroxyacyl-CoA dehydrogenase / 3,2-trans-enoyl-CoA isomerase: EHHADH; enoyl-CoA hydratase / long-chain 3-hydroxyacyl-CoA dehydrogenase: HADHA.
Step 8: 3-Oxotetradecanoyl-CoA <=> Lauroyl-CoA + Acetyl-CoA. Lauroyl-CoA + Acetyl-CoA <=> CoA + 3-Oxotetradecanoyl-CoA (R03858, EC 2.3.1.16). Catalysed by acetyl-CoA acyltransferase 2: ACAA2; acetyl-CoA acyltransferase: HADHB; acetyl-CoA acyltransferase 1: ACAA1.
Step 9: Lauroyl-CoA => 2-trans-Dodecenoyl-CoA. Lauroyl-CoA + FAD <=> 2-trans-Dodecenoyl-CoA + FADH2 (R03857, EC 1.3.3.6, 1.3.8.7, 1.3.8.8). Catalysed by acyl-CoA oxidase: ACOX3, ACOX1; acyl-CoA dehydrogenase: ACADM, 121334888; long-chain-acyl-CoA dehydrogenase: ACADL.
Step 10: 2-trans-Dodecenoyl-CoA <=> (S)-3-Hydroxydodecanoyl-CoA. (S)-3-Hydroxydodecanoyl-CoA <=> 2-trans-Dodecenoyl-CoA + H2O (R04170, EC 4.2.1.17). Catalysed by enoyl-CoA hydratase: ECHS1; enoyl-CoA hydratase / 3-hydroxyacyl-CoA dehydrogenase / 3,2-trans-enoyl-CoA isomerase: EHHADH; enoyl-CoA hydratase / long-chain 3-hydroxyacyl-CoA dehydrogenase: HADHA.
Step 11: (S)-3-Hydroxydodecanoyl-CoA <=> 3-Oxododecanoyl-CoA. (S)-3-Hydroxydodecanoyl-CoA + NAD+ <=> 3-Oxododecanoyl-CoA + NADH + H+ (R04741, EC 1.1.1.211, 1.1.1.35). Catalysed by 3-hydroxyacyl-CoA dehydrogenase: HADH; enoyl-CoA hydratase / 3-hydroxyacyl-CoA dehydrogenase / 3,2-trans-enoyl-CoA isomerase: EHHADH; enoyl-CoA hydratase / long-chain 3-hydroxyacyl-CoA dehydrogenase: HADHA.
Step 12: 3-Oxododecanoyl-CoA <=> Decanoyl-CoA + Acetyl-CoA. Decanoyl-CoA + Acetyl-CoA <=> CoA + 3-Oxododecanoyl-CoA (R04742, EC 2.3.1.16). Catalysed by acetyl-CoA acyltransferase 2: ACAA2; acetyl-CoA acyltransferase: HADHB; acetyl-CoA acyltransferase 1: ACAA1.
Step 13: Decanoyl-CoA => trans-Dec-2-enoyl-CoA. Decanoyl-CoA + FAD <=> trans-Dec-2-enoyl-CoA + FADH2 (R04754, EC 1.3.3.6, 1.3.8.7, 1.3.8.8). Catalysed by acyl-CoA oxidase: ACOX3, ACOX1; acyl-CoA dehydrogenase: ACADM, 121334888; long-chain-acyl-CoA dehydrogenase: ACADL.
Step 14: trans-Dec-2-enoyl-CoA <=> (S)-Hydroxydecanoyl-CoA. (S)-Hydroxydecanoyl-CoA <=> trans-Dec-2-enoyl-CoA + H2O (R04744, EC 4.2.1.17). Catalysed by enoyl-CoA hydratase: ECHS1; enoyl-CoA hydratase / 3-hydroxyacyl-CoA dehydrogenase / 3,2-trans-enoyl-CoA isomerase: EHHADH; enoyl-CoA hydratase / long-chain 3-hydroxyacyl-CoA dehydrogenase: HADHA.
Step 15: (S)-Hydroxydecanoyl-CoA <=> 3-Oxodecanoyl-CoA. (S)-Hydroxydecanoyl-CoA + NAD+ <=> 3-Oxodecanoyl-CoA + NADH + H+ (R04743, EC 1.1.1.211, 1.1.1.35). Catalysed by 3-hydroxyacyl-CoA dehydrogenase: HADH; enoyl-CoA hydratase / 3-hydroxyacyl-CoA dehydrogenase / 3,2-trans-enoyl-CoA isomerase: EHHADH; enoyl-CoA hydratase / long-chain 3-hydroxyacyl-CoA dehydrogenase: HADHA.
Step 16: 3-Oxodecanoyl-CoA <=> Octanoyl-CoA + Acetyl-CoA. Octanoyl-CoA + Acetyl-CoA <=> CoA + 3-Oxodecanoyl-CoA (R03778, EC 2.3.1.16). Catalysed by acetyl-CoA acyltransferase 2: ACAA2; acetyl-CoA acyltransferase: HADHB; acetyl-CoA acyltransferase 1: ACAA1.
Step 17: Octanoyl-CoA => trans-Oct-2-enoyl-CoA. Octanoyl-CoA + FAD <=> trans-Oct-2-enoyl-CoA + FADH2 (R03777, EC 1.3.3.6, 1.3.8.7, 1.3.8.8). Catalysed by acyl-CoA oxidase: ACOX3, ACOX1; acyl-CoA dehydrogenase: ACADM, 121334888; long-chain-acyl-CoA dehydrogenase: ACADL.
Step 18: trans-Oct-2-enoyl-CoA <=> (S)-3-Hydroxyoctanoyl-CoA. (S)-3-Hydroxyoctanoyl-CoA <=> trans-Oct-2-enoyl-CoA + H2O (R04746, EC 4.2.1.17). Catalysed by enoyl-CoA hydratase: ECHS1; enoyl-CoA hydratase / 3-hydroxyacyl-CoA dehydrogenase / 3,2-trans-enoyl-CoA isomerase: EHHADH; enoyl-CoA hydratase / long-chain 3-hydroxyacyl-CoA dehydrogenase: HADHA.
Step 19: (S)-3-Hydroxyoctanoyl-CoA <=> 3-Oxooctanoyl-CoA. (S)-3-Hydroxyoctanoyl-CoA + NAD+ <=> 3-Oxooctanoyl-CoA + NADH + H+ (R04745, EC 1.1.1.211, 1.1.1.35). Catalysed by 3-hydroxyacyl-CoA dehydrogenase: HADH; enoyl-CoA hydratase / 3-hydroxyacyl-CoA dehydrogenase / 3,2-trans-enoyl-CoA isomerase: EHHADH; enoyl-CoA hydratase / long-chain 3-hydroxyacyl-CoA dehydrogenase: HADHA.
Step 20: 3-Oxooctanoyl-CoA <=> Hexanoyl-CoA + Acetyl-CoA. Hexanoyl-CoA + Acetyl-CoA <=> CoA + 3-Oxooctanoyl-CoA (R04747, EC 2.3.1.16). Catalysed by acetyl-CoA acyltransferase 2: ACAA2; acetyl-CoA acyltransferase: HADHB; acetyl-CoA acyltransferase 1: ACAA1.
Step 21: Hexanoyl-CoA => trans-Hex-2-enoyl-CoA. Hexanoyl-CoA + FAD <=> trans-Hex-2-enoyl-CoA + FADH2 (R04751, EC 1.3.3.6, 1.3.8.1, 1.3.8.5, 1.3.8.7, 1.3.8.8). Catalysed by acyl-CoA oxidase: ACOX3, ACOX1; butyryl-CoA dehydrogenase: ACADS (121344516); acyl-CoA dehydrogenase: ACADM, 121334888; long-chain-acyl-CoA dehydrogenase: ACADL; short-chain 2-methylacyl-CoA dehydrogenase: ACADSB (121341683).
Step 22: trans-Hex-2-enoyl-CoA <=> (S)-Hydroxyhexanoyl-CoA. (S)-Hydroxyhexanoyl-CoA <=> trans-Hex-2-enoyl-CoA + H2O (R04749, EC 4.2.1.17). Catalysed by enoyl-CoA hydratase: ECHS1; enoyl-CoA hydratase / 3-hydroxyacyl-CoA dehydrogenase / 3,2-trans-enoyl-CoA isomerase: EHHADH; enoyl-CoA hydratase / long-chain 3-hydroxyacyl-CoA dehydrogenase: HADHA.
Step 23: (S)-Hydroxyhexanoyl-CoA <=> 3-Oxohexanoyl-CoA. (S)-Hydroxyhexanoyl-CoA + NAD+ <=> 3-Oxohexanoyl-CoA + NADH + H+ (R04748, EC 1.1.1.211, 1.1.1.35). Catalysed by 3-hydroxyacyl-CoA dehydrogenase: HADH; enoyl-CoA hydratase / 3-hydroxyacyl-CoA dehydrogenase / 3,2-trans-enoyl-CoA isomerase: EHHADH; enoyl-CoA hydratase / long-chain 3-hydroxyacyl-CoA dehydrogenase: HADHA.
Step 24: 3-Oxohexanoyl-CoA <=> Butanoyl-CoA + Acetyl-CoA. Acetyl-CoA + Butanoyl-CoA <=> CoA + 3-Oxohexanoyl-CoA (R01177, EC 2.3.1.16, 2.3.1.9). Catalysed by acetyl-CoA C-acetyltransferase: ACAT1 (121341130), ACAT2 (121346127); acetyl-CoA acyltransferase 2: ACAA2; acetyl-CoA acyltransferase: HADHB; acetyl-CoA acyltransferase 1: ACAA1.

This pathway is Fatty acid metabolism - Onychostruthus taczanowskii (white-rumped snowfinch).
KEGG pathway otc01212
Class: Pathway map
